# De Novo Triacylglycerol Biosynthesis TG(22:0/18:1(9Z)/16:1(9Z)) (SMP0019701, PW020576)

Organism: Homo sapiens
Category: Metabolic

## Description
A triglyceride (TG, triacylglycerol, TAG, or triacylglyceride) is an ester derived from glycerol and three fatty acids. Triglycerides are the main constituents of body fat in humans and other animals, as well as vegetable fat. They are also present in the blood to enable the bidirectional transference of adipose fat and blood glucose from the liver, and are a major component of human skin oils. (Wikipedia) De novo biosynthesis of triglycerides is also known as the phosphatidic acid pathway, and it is mainly associated with the liver and adipose tissue. All membrane-localized enzymes are coloured dark green in the image. First, dihydroxyacetone phosphate (or glycerone phosphate) from glycolysis is used by the cytosolic enzyme glycerol-3-phosphate dehydrogenase [NAD(+)] to synthesize sn-glycerol 3-phosphate. Second, the mitochondrial outer membrane enzyme glycerol-3-phosphate acyltransferase esterifies an acyl-group to the sn-1 position of sn-glycerol 3-phosphate to form 1-acyl-sn-glycerol 3-phosphate (lysophosphatidic acid or LPA). The next three steps are localized to the endoplasmic reticulum membrane. The enzyme 1-acyl-sn-glycerol-3-phosphate acyltransferase converts LPA into phosphatidic acid (1,2-diacyl-sn-glycerol 3-phosphate) by esterifying an acyl-group to the sn-2 position of the glycerol backbone. Next, magnesium-dependent phosphatidate phosphatase catalyzes the conversion of phosphatidic acid into diacylglycerol. Last, the enzyme diacylglycerol O-acyltransferase synthesizes triacylglycerol from diacylglycerol and a fatty acyl-CoA.

## Steps
1. NADH + Dihydroxyacetone phosphate + Hydrogen Ion => NAD + Glycerol 3-phosphate; catalyst: Glycerol-3-phosphate dehydrogenase [NAD(+)], cytoplasmic (GPD1)
2. Docosanoyl-CoA + Glycerol 3-phosphate => Coenzyme A + LPA(22:0/0:0); catalyst: Glycerol-3-phosphate acyltransferase 1, mitochondrial (GPAM)
3. Oleoyl-CoA + LPA(22:0/0:0) => Coenzyme A + PA(22:0/18:1(9Z)); catalyst: 1-acyl-sn-glycerol-3-phosphate acyltransferase alpha (AGPAT1)
4. Water + PA(22:0/18:1(9Z)) => Phosphate + DG(22:0/18:1(9Z)/0:0); catalyst: Phosphatidate phosphatase LPIN1 (LPIN1)
5. Palmitoleyl-CoA + DG(22:0/18:1(9Z)/0:0) => Coenzyme A + TG(22:0/18:1(9Z)/16:1(9Z)); catalyst: Diacylglycerol O-acyltransferase 1 (DGAT1)

## Linked pathways
Glycolysis via Dihydroxyacetone phosphate

## Proteins
Glycerol-3-phosphate acyltransferase 1, mitochondrial (GPAM, Q9HCL2); Glycerol-3-phosphate dehydrogenase [NAD(+)], cytoplasmic (GPD1, P21695); 1-acyl-sn-glycerol-3-phosphate acyltransferase alpha (AGPAT1, Q99943); Diacylglycerol O-acyltransferase 1 (DGAT1, O75907); Phosphatidate phosphatase LPIN1 (LPIN1, Q14693)

## Metabolites
Coenzyme A; DG(22:0/18:1(9Z)/0:0); Dihydroxyacetone phosphate; Docosanoyl-CoA; Glycerol 3-phosphate; Hydrogen Ion; LPA(22:0/0:0); NAD; NADH; Oleoyl-CoA; PA(22:0/18:1(9Z)); Palmitoleyl-CoA; Phosphate; TG(22:0/18:1(9Z)/16:1(9Z)); Water

## References
PMID 18238778, PMID 21873652, PMID 16214399, PMID 8944226, PMID 24549054, PMID 7772607, PMID 14702039, PMID 17974005